Path2Models BMID000000141740: Arachidonic acid metabolism
Organism: Catenulispora acidiphila (strain DSM 44928 / NRRL B-24433 / NBRC 102108 / JCM 14897)
4 reactions and 6 genes.
The model assigns no subsystems; reactions are grouped by the KEGG pathway of their KEGG reaction, so a group may be only a fragment of its pathway. Arrows are two-way because the pipeline did not curate directions.

1. Glutathione: 15-HPETE oxidoreductase (MNXR17089_i), EC 1.11.1.9
   15(S)-HPETE(1-) + 2 glutathione ⇌ glutathione disulfide(2-) + H2O + 15(S)-HETE(1-)  (intracellular)
   Genes: Caci_1015

2. Glutathione: 5-HPETE oxidoreductase (MNXR60350_i), EC 1.11.1.9
   2 glutathione + 5(S)-HPTE ⇌ glutathione disulfide(2-) + H2O + 5-hydroxy-6E,8Z,11Z,14Z-icosatetraenoate  (intracellular)
   Genes: Caci_1015

3. (5-Glutamyl)-peptide:amino-acid 5-glutamyltransferase (MNXR59551_i), EC 2.3.2.2
   H(+) + an L-amino acid + leukotriene C4 ⇌ 5-L-glutamyl amino acid + leukotriene D4  (intracellular)
   Genes: Caci_5929 or Caci_6122 or MetaCyc_GI6Z_5967_MONOMER or MetaCyc_GI6Z_6161_MONOMER

4. R05055 (MNXR3343_i), EC 2.3.2.-, 2.3.2.2, 3.4.13.19, 3.4.14.6
   H2O + leukotriene D4 ⇌ leukotriene E4(1-) + glycine  (intracellular)
   Genes: MetaCyc_GI6Z_4283_MONOMER